Lysine metabolism in an organism or community that the file does not name
Subsystem of 868 (emmaatlls/git_repository_emma), a genome-scale metabolic model of an organism or community that the file does not name. It holds 12 reactions and 10 genes.
The model file names no subsystems; reactions are grouped by the subsystem or pathway that their identifiers have in BiGG, VMH, KEGG or MetaCyc, so a group may be only a fragment of its pathway.

1. L-aminoadipate-semialdehyde dehydrogenase (NADH) (AASAD3), EC 1.2.1.31
   L 2 Aminoadipate 6 semialdehyde + H2O + NAD+ → L 2 Aminoadipate + 2 H+ + NADH  (cytosol)
   Genes: NCJNGA_00079

2. 2 aminoadipate transaminase (AATA), EC 2.6.1.39
   2 Oxoadipate + L-Glutamate ⇌ L 2 Aminoadipate + 2-Oxoglutarate  (cytosol)
   Genes: NCJNGA_01128

3. 5-aminopentanoate:2-oxoglutarate aminotransferase (APTNAT), EC 2.6.1.48
   5-Aminopentanoate + 2-Oxoglutarate ⇌ L-Glutamate + 5-Oxopentanoate  (cytosol)

4. Glutarate-semialdehyde:NAD+ oxidoreductase (OXPTNDH), EC 1.2.1.20
   H2O + NAD+ + 5-Oxopentanoate ⇌ Glutarate + 2 H+ + NADH  (cytosol)
   Genes: NCJNGA_04164

5. Glutarate hydroxylase (GLUTARH)
   2-Oxoglutarate + Glutarate + O2 → (S)-2-Hydroxyglutarate + CO2 + Succinate  (cytosol)

6. D Lysine2 oxoglutarate aminotransferase (DLYSOXGAT)
   2-Oxoglutarate + D-Lysine ⇌ 6-Amino-2-oxohexanoate + D-Glutamate  (cytosol)
   Genes: NCJNGA_00899

7. D Lysinepyruvate aminotransferase (DLYSPYRAT)
   D-Lysine + Pyruvate ⇌ 6-Amino-2-oxohexanoate + D-Alanine  (cytosol)
   Genes: NCJNGA_00899

8. Lysine racemase (LYSRC), EC 5.1.1.5, 5.1.1.9
   L-Lysine ⇌ D-Lysine  (cytosol)

9. D Amino acid dehydrogenase (DLYSAD)
   FAD + H2O + D-Lysine → 6-Amino-2-oxohexanoate + FADH2 + Ammonium  (cytosol)
   Genes: NCJNGA_00601 or NCJNGA_01778 or NCJNGA_05201

10. 2 Oxoadipatelipoamde 2 oxidoreductase decarboxylating and acceptor succinylating (OXOADLR), EC 1.2.4.2
   2 Oxoadipate + H+ + Lipoamide → S-Glutaryldihydrolipoamide + CO2  (cytosol)
   Genes: NCJNGA_02241

11. Glutaryl CoAdihydrolipoamide S succinyltransferase (GLCOASYNT), EC 2.3.1.61
   S-Glutaryldihydrolipoamide + CoA ⇌ Dihydrolipoamide + Glutaryl-CoA mitochondria  (cytosol)
   Genes: NCJNGA_02240 or NCJNGA_02241

12. Glutaryl-CoA dehydrogenase (citosol) (GLUTCOADHc), EC 1.3.8.6, 1.3.99.7
   FAD + Glutaryl-CoA mitochondria + H+ → Crotonoyl-CoA + CO2 + FADH2  (cytosol)
   Genes: NCJNGA_04016